A KEGG organism pathway
Organism: Burkholderia pseudomallei NAU35A-3 (Prokaryotes > Bacteria > Betaproteobacteria > Burkholderia)
Derived from the reference map by orthology, which does not show that the pathway is active here.

## Reaction sequence 1 (genes listed for only part of it)
1) D-Glucose 1-phosphate => ADP-glucose. Reaction R00948. No gene is listed for this step.
2) ADP-glucose => Amylose. Reaction R02421. No gene is listed for this step.
3) Amylose <=> Starch (R02110, EC 2.4.1.18). Catalysed by 1,4-alpha-glucan branching enzyme: glgB (BBU_791).
4) Starch => Maltodextrin. Starch + n H2O <=> (n+1) Maltodextrin (R11261, EC 3.2.1.68). Catalysed by isoamylase: glgX (BBU_792).
5) Maltodextrin <=> 1-alpha-D-[(1->4)-alpha-D-Glucosyl](n-1)-alpha-D-glucopyranoside (R01824, EC 5.4.99.15). Catalysed by (1->4)-alpha-D-glucan 1-alpha-D-glucosylmutase: treY (BBU_795).
6) 1-alpha-D-[(1->4)-alpha-D-Glucosyl](n-1)-alpha-D-glucopyranoside => alpha,alpha-Trehalose. 1-alpha-D-[(1->4)-alpha-D-Glucosyl](n-1)-alpha-D-glucopyranoside + H2O <=> alpha,alpha-Trehalose + Maltodextrin (R11256, EC 3.2.1.141). Catalysed by maltooligosyltrehalose trehalohydrolase: treZ (BBU_793).

## Further reactions
  D-Glucose 1-phosphate => UDP-glucose. UTP + D-Glucose 1-phosphate <=> Diphosphate + UDP-glucose (R00289, EC 2.7.7.9). Catalysed by UTP--glucose-1-phosphate uridylyltransferase: galU (BBU_2794), galU (BBU_4347), galU (BBU_687).
  Starch => D-Glucose 1-phosphate. Starch + Orthophosphate <=> Amylose + D-Glucose 1-phosphate (R02111, EC 2.4.1.1). Catalysed by 4-alpha-glucanotransferase: malQ (BBU_794).
  D-Glucose 1-phosphate <=> D-Glucose 6-phosphate (R08639, EC 5.4.2.2). Catalysed by phosphomannomutase / phosphoglucomutase: BBU_2898.
  D-Glucose 1-phosphate => CDP-glucose. CTP + D-Glucose 1-phosphate <=> Diphosphate + CDP-glucose (R00956, EC 2.7.7.33). Catalysed by glucose-1-phosphate cytidylyltransferase: rfbF (BBU_5629).
  D-Glucose => D-Glucose 6-phosphate. ATP + D-Glucose <=> ADP + D-Glucose 6-phosphate (R00299, EC 2.7.1.2). Catalysed by glucokinase: glk (BBU_2952).
  alpha,alpha-Trehalose => D-Glucose. alpha,alpha-Trehalose + H2O <=> 2 D-Glucose (R00010, EC 3.2.1.28). Catalysed by alpha,alpha-trehalase: BBU_5372.
  D-Glucose 6-phosphate <=> D-Fructose 6-phosphate (R00771, EC 5.3.1.9). Catalysed by glucose-6-phosphate isomerase: BBU_108.
  UDP-glucose + D-Glucose 6-phosphate => alpha,alpha'-Trehalose 6-phosphate. UDP-glucose + alpha-D-Glucose 6-phosphate <=> UDP + alpha,alpha'-Trehalose 6-phosphate (R02737, EC 2.4.1.15). Catalysed by trehalose 6-phosphate synthase: otsA (BBU_1138), otsA (BBU_3151).
  alpha,alpha'-Trehalose 6-phosphate => alpha,alpha-Trehalose. alpha,alpha'-Trehalose 6-phosphate + H2O <=> alpha,alpha-Trehalose + Orthophosphate (R02778, EC 3.1.3.12). Catalysed by trehalose 6-phosphate phosphatase: otsB (BBU_3150).
  alpha-Maltose 1-phosphate => Amylose. alpha-Maltose 1-phosphate + Amylose(n) <=> Orthophosphate + Amylose(n+2) (R09994, EC 2.4.99.16). Catalysed by starch synthase (maltosyl-transferring): BBU_789.
  Cellobiose => D-Glucose. Cellobiose + H2O <=> 2 D-Glucose (R00306, EC 3.2.1.21). Catalysed by beta-glucosidase: BBU_4372.
  Cellodextrin => Cellobiose + D-Glucose. Cellodextrin + (n-2) H2O <=> (n-2) D-Glucose + Cellobiose (R02887, EC 3.2.1.21). Catalysed by beta-glucosidase: BBU_4372.
  Starch => D-Glucose. Starch + H2O <=> D-Glucose + Starch (R01790, EC 3.2.1.3). Catalysed by glucoamylase: cga (BBU_3428).
  Starch <=> Dextrin + Maltose (R02112, EC 3.2.1.1). Catalysed by maltose alpha-D-glucosyltransferase / alpha-amylase: treS (BBU_790).
  Maltose <=> alpha,alpha-Trehalose (R01557, EC 5.4.99.16). Catalysed by maltose alpha-D-glucosyltransferase / alpha-amylase: treS.
  Maltose => D-Glucose + Amylose. Amylose + n D-Glucose <=> n Maltose (R05196, EC 2.4.1.25). Catalysed by 4-alpha-glucanotransferase: malQ.
  Dextrin => D-Glucose. Dextrin + H2O <=> D-Glucose + Dextrin (R01791, EC 3.2.1.3). Catalysed by glucoamylase: cga.
  Maltodextrin => Maltose. Maltodextrin + H2O <=> Maltose (R11262, EC 3.2.1.1). Catalysed by maltose alpha-D-glucosyltransferase / alpha-amylase: treS.
  D-Fructose => D-Fructose 6-phosphate. ATP + D-Fructose <=> ADP + D-Fructose 6-phosphate (R00760, EC 2.7.1.4). Catalysed by fructokinase: BBU_1353, BBU_1819.
  Sucrose => Levan + D-Glucose. D-Glucose + Levan <=> Sucrose + Levan (R05140, EC 2.4.1.10). Catalysed by levansucrase: lsdA (BBU_5503).
  UDP-glucose => Cellulose. UDP-glucose + Cellulose <=> UDP + Cellulose (R02889, EC 2.4.1.12). Catalysed by cellulose synthase (UDP-forming): bcsA (BBU_4455).
  beta-D-Glucoside => D-Glucose. beta-D-Glucoside + H2O <=> D-Glucose + ROH (R03527, EC 3.2.1.21). Catalysed by beta-glucosidase: BBU_4372.

The pathway described above: Starch and sucrose metabolism - Burkholderia pseudomallei NAU35A-3
KEGG pathway bpsa00500
Class: Metabolism > Carbohydrate metabolism
